Folate biosynthesis in Chlorobium tepidum (strain ATCC 49652 / DSM 12025 / TLS)
Subsystem of Path2Models BMID000000141427, a genome-scale metabolic model of Chlorobium tepidum (strain ATCC 49652 / DSM 12025 / TLS). It holds 21 reactions and 20 genes.
The model assigns no subsystems; reactions are grouped by the KEGG pathway of their KEGG reaction, so a group may be only a fragment of its pathway. Arrows are two-way because the pipeline did not curate directions.

reaction | equation | compartment | EC | gene rule | PMID
MNXR30623_i: chorismate:L-glutamine aminotransferase | chorismate(2-) + L-glutamine zwitterion <-> 4-amino-4-deoxychorismate(1-) + L-glutamate | intracellular | 2.6.1.85 | CT1712 or MetaCyc_GHN0_530_MONOMER or MetaCyc_GHN0_1751_MONOMER | -
MNXR467_i: 4-amino-4-deoxychorismate pyruvate-lyase | H(+) + pyruvate + 4-aminobenzoate <-> 4-amino-4-deoxychorismate(1-) | intracellular | 4.1.3.38 | CT1712 or MetaCyc_GHN0_1751_MONOMER | -
MNXR36005_i: Tetrahydrofolyl-[Glu](n):L-glutamate gamma-ligase (ADP-forming) | Tetrahydrofolyl-[Glu](n) + ATP + L-glutamate <-> Tetrahydrofolyl-[Glu](n) + ADP + phosphate | intracellular | 6.3.2.17 | CT0263 | -
MNXR55940_i: Tetrahydrofolate:L-glutamate gamma-ligase (ADP-forming) | ATP + (6S)-5,6,7,8-tetrahydrofolate + L-glutamate <-> a tetrahydrofolate-glutamate + ADP + phosphate | intracellular | 6.3.2.17 | CT0263 | -
MNXR32670_i: 7,8-dihydropteroate:L-glutamate ligase (ADP-forming) | H(+) + dihydrofolate(2-) + ADP + phosphate <-> ATP + L-glutamate + 7,8-dihydropteroate | intracellular | 6.3.2.12, 6.3.2.17 | CT0263 or MetaCyc_GHN0_277_MONOMER | -
MNXR55231_i: 2-amino-4-hydroxy-6-hydroxymethyl-7,8-dihydropteridine-diphosphate:4-aminobenzoate 2-amino-4-hydroxydihydropteridine-6-methenyltransferase | 2-Amino-4-hydroxy-6-hydroxymethyl-7,8-dihydropteridine diphosphate + 4-aminobenzoate <-> diphosphate(3-) + 7,8-dihydropteroate | intracellular | 2.5.1.15 | CT1706 or MetaCyc_GHN0_1745_MONOMER | -
MNXR1587_i: 2-amino-4-hydroxy-6-hydroxymethyl-7,8-dihydropteridine:4-aminobenzoate 2-amino-4-hydroxydihydropteridine-6-methenyltransferase | H2O + 7,8-dihydropteroate <-> 4-aminobenzoate + 2-amino-6-(hydroxymethyl)-7,8-dihydropteridin-4-ol | intracellular | 2.5.1.15 | CT1706 | -
MNXR55638_i: ATP:2-amino-4-hydroxy-6-hydroxymethyl-7,8-dihydropteridine 6'-pyrophosphotransferase | H(+) + 2-Amino-4-hydroxy-6-hydroxymethyl-7,8-dihydropteridine diphosphate + AMP <-> ATP + 2-amino-6-(hydroxymethyl)-7,8-dihydropteridin-4-ol | intracellular | 2.7.6.3 | CT1938 or MetaCyc_GHN0_1978_MONOMER | -
MNXR1567_i: 2-amino-4-hydroxy-6-(D-erythro-1,2,3-trihydroxypropyl)-7,8-dihydropteridine glycolaldehyde-lyase | 7,8-dihydroneopterin <-> glycolaldehyde + 2-amino-6-(hydroxymethyl)-7,8-dihydropteridin-4-ol | intracellular | 4.1.2.25 | CT1937 or MetaCyc_GHN0_1977_MONOMER | -
MNXR61132_i: GTP 8,9-lyase (cyclic pyranopterin monophosphate-forming) | H2O + GTP <-> diphosphate(3-) + cyclic pyranopterin monophosphate hydrate | intracellular | 4.1.99.18 | CT1333 | -
MNXR1717_i: R04638 | H2O + 7,8-dihydroneopterin 3'-triphosphate(4-) <-> H(+) + diphosphate(3-) + 7,8-dihydroneopterin 3'-phosphate(2-) | intracellular | 3.6.1.-, 3.6.1.n4 | - | -
MNXR1716_i: R04621 | phosphate + 7,8-dihydroneopterin <-> 7,8-dihydroneopterin 3'-phosphate(2-) + H2O | intracellular | 3.6.1.- | - | -
MNXR59148_i: GTP 8,9-hydrolase | H(+) + H2O + GTP <-> Formamidopyrimidine nucleoside triphosphate | intracellular | 3.5.4.16 | CT0781 | -
MNXR59764_i: formamidopyrimidine nucleoside triphosphate amidohydrolase | H2O + Formamidopyrimidine nucleoside triphosphate <-> 2 H(+) + formate + triaminopyrimidine triphosphate | intracellular | 3.5.4.16 | CT0781 | -
MNXR59765_i: 2,5-Diaminopyrimidine nucleoside triphosphate mutase | H(+) + triaminopyrimidine triphosphate <-> 2,5-Diamino-6-(5'-triphosphoryl-3',4'-trihydroxy-2'-oxopentyl)- amino-4-oxopyrimidine | intracellular | 3.5.4.16 | CT0781 | -
MNXR59688_i: 2-Amino-4-hydroxy-6-(erythro-1,2,3-trihydroxypropyl) dihydropteridine triphosphate hydrolase | H(+) + H2O + 7,8-dihydroneopterin 3'-triphosphate(4-) <-> 2,5-Diamino-6-(5'-triphosphoryl-3',4'-trihydroxy-2'-oxopentyl)- amino-4-oxopyrimidine | intracellular | 3.5.4.16 | CT0781 | -
MNXR19155_i: 7-carboxy-7-carbaguanine:ammonia ligase (ADP-forming) | H(+) + H2O + 7-cyano-7-deazaguanine + ADP + phosphate <-> NH4(+) + ATP + 7-carboxy-7-deazaguanine | intracellular | 6.3.4.20 | CT0532 | -
MNXR8748_i: 7-aminomethyl-7-carbaguanine:NADP+ oxidoreductase | 3 H(+) + 7-cyano-7-deazaguanine + 2 NADPH <-> 7-ammoniomethyl-7-deazaguanine + 2 NADP(+) | intracellular | 1.7.1.13 | CT1638 or MetaCyc_GHN0_1677_MONOMER | -
MNXR1561_i: 5,6,7,8-tetrahydrofolate:NADP+ oxidoreductase | H(+) + dihydrofolate(2-) + NADPH <-> NADP(+) + (6S)-5,6,7,8-tetrahydrofolate | intracellular | 1.5.1.3 | - | -
MNXR4511_i: 2-amino-4-hydroxy-6-(erythro-1,2,3-trihydroxypropyl) dihydropteridine triphosphate lyase | H(+) + triphosphate(4-) + 6-pyruvoyl-5,6,7,8-tetrahydropterin <-> H(+) + 7,8-dihydroneopterin 3'-triphosphate(4-) | intracellular | 4.2.3.12 | CT0782 or CT1437 or MetaCyc_GHN0_815_MONOMER or MetaCyc_GHN0_1476_MONOMER | -
MNXR19140_i: 7,8-dihydroneopterin 3'-triphosphate acetaldehyde-lyase (6-carboxy-5,6,7,8-tetrahydropterin and triphosphate-forming) | H(+) + H2O + 7,8-dihydroneopterin 3'-triphosphate(4-) <-> 2 H(+) + 6-carboxy-5,6,7,8-tetrahydropterin + triphosphate(4-) + acetaldehyde | intracellular | 4.1.2.50 | CT0782 or CT1437 | -